One subsystem of Path2Models BMID000000142186, a genome-scale metabolic model of Geobacillus sp. GHH01: 2 reactions and 1 gene.
The model assigns no subsystems; reactions are grouped by the KEGG pathway of their KEGG reaction, so a group may be only a fragment of its pathway. Arrows are two-way because the pipeline did not curate directions.

1. trans-2-Methyl-5-isopropylhexa-2,5-dienoyl-CoA hydro-lyase, EC 4.2.1.17
   3-Hydroxy-2,6-dimethyl-5-methylene-heptanoyl-CoA ⇌ trans-2-Methyl-5-isopropylhexa-2,5-dienoyl-CoA + H2O  (intracellular)
   Genes: GHH_c20820

2. cis-2-Methyl-5-isopropylhexa-2,5-dienoyl-CoA hydro-lyase, EC 4.2.1.17
   3-Hydroxy-2,6-dimethyl-5-methylene-heptanoyl-CoA ⇌ cis-2-Methyl-5-isopropylhexa-2,5-dienoyl-CoA + H2O  (intracellular)
   Genes: GHH_c20820

Subsystem: Limonene and pinene degradation